Transport in Saccharomyces cerevisiae S288C (part 5 of 50)
Subsystem of modelSCE_COL (edkerk/pcSecYeastSpecies), a genome-scale metabolic model of Saccharomyces cerevisiae S288C. It holds 9744 reactions and 290 genes.
The model file names no subsystems; reactions are grouped by the subsystem or pathway that their identifiers have in BiGG, VMH, KEGG or MetaCyc, so a group may be only a fragment of its pathway.

reaction | equation | compartment | EC | gene rule | PMID
r_3418: inositolphosphotransferase (PI (1-18:0, 2-18:1) MIPC-D (C24)) | mannosylinositol phosphorylceramide D (C24) [Golgi] + 1-phosphatidyl-1D-myo-inositol (1-18:0, 2-18:1) [Golgi membrane] → inositol phosphomannosylinositol phosphoceramide D (C24) [Golgi] + diglyceride (1-18:0, 2-18:1) [Golgi membrane] | several | - | IPT1 | -
r_3426: inositolphosphotransferase (PI (1-18:0, 2-18:1) MIPC-D (C26)) | mannosylinositol phosphorylceramide D (C26) [Golgi] + 1-phosphatidyl-1D-myo-inositol (1-18:0, 2-18:1) [Golgi membrane] → inositol phosphomannosylinositol phosphoceramide D (C26) [Golgi] + diglyceride (1-18:0, 2-18:1) [Golgi membrane] | several | - | IPT1 | -
r_3434: IPC synthase (PI (1-18:0, 2-18:1) ceramide-1 (C24)) | ceramide-1 (C24) [Golgi] + 1-phosphatidyl-1D-myo-inositol (1-18:0, 2-18:1) [Golgi membrane] → inositol-P-ceramide A (C24) [Golgi] + diglyceride (1-18:0, 2-18:1) [Golgi membrane] | several | - | KEI1 and AUR1 | -
r_3442: IPC synthase (PI (1-18:0, 2-18:1) ceramide-1 (C26)) | ceramide-1 (C26) [Golgi] + 1-phosphatidyl-1D-myo-inositol (1-18:0, 2-18:1) [Golgi membrane] → inositol-P-ceramide A (C26) [Golgi] + diglyceride (1-18:0, 2-18:1) [Golgi membrane] | several | - | KEI1 and AUR1 | -
r_3466: IPC synthase (PI (1-18:0, 2-18:1) ceramide-2 (C24)) | ceramide-2 (C24) [Golgi] + 1-phosphatidyl-1D-myo-inositol (1-18:0, 2-18:1) [Golgi membrane] → inositol-P-ceramide B (C24) [Golgi] + diglyceride (1-18:0, 2-18:1) [Golgi membrane] | several | - | KEI1 and AUR1 | -
r_3474: IPC synthase (PI (1-18:0, 2-18:1) ceramide-2 (C26)) | ceramide-2 (C26) [Golgi] + 1-phosphatidyl-1D-myo-inositol (1-18:0, 2-18:1) [Golgi membrane] → inositol-P-ceramide B (C26) [Golgi] + diglyceride (1-18:0, 2-18:1) [Golgi membrane] | several | - | KEI1 and AUR1 | -
r_3498: IPC synthase (PI (1-18:0, 2-18:1) ceramide-4 (C24)) | ceramide-4 (C24) [Golgi] + 1-phosphatidyl-1D-myo-inositol (1-18:0, 2-18:1) [Golgi membrane] → inositol-P-ceramide D (C24) [Golgi] + diglyceride (1-18:0, 2-18:1) [Golgi membrane] | several | - | KEI1 and AUR1 | -
r_3506: IPC synthase (PI (1-18:0, 2-18:1) ceramide-4 (C26)) | ceramide-4 (C26) [Golgi] + 1-phosphatidyl-1D-myo-inositol (1-18:0, 2-18:1) [Golgi membrane] → inositol-P-ceramide D (C26) [Golgi] + diglyceride (1-18:0, 2-18:1) [Golgi membrane] | several | - | KEI1 and AUR1 | -
r_3843: 1-phosphatidyl-1D-myo-inositol (1-18:0, 2-18:1) transport, ER membrane-vacuolar membrane | 1-phosphatidyl-1D-myo-inositol (1-18:0, 2-18:1) [endoplasmic reticulum membrane] ⇌ 1-phosphatidyl-1D-myo-inositol (1-18:0, 2-18:1) [vacuolar membrane] | several | - | - | -
r_3875: 1-phosphatidyl-1D-myo-inositol (1-18:0, 2-18:1) transport, ER membrane-cell envelope | 1-phosphatidyl-1D-myo-inositol (1-18:0, 2-18:1) [endoplasmic reticulum membrane] ⇌ 1-phosphatidyl-1D-myo-inositol (1-18:0, 2-18:1) [cell envelope] | several | - | - | -
r_3935: 1-phosphatidyl-1D-myo-inositol (1-18:0, 2-18:1) transport, ER membrane-nucleus | 1-phosphatidyl-1D-myo-inositol (1-18:0, 2-18:1) [endoplasmic reticulum membrane] ⇌ 1-phosphatidyl-1D-myo-inositol (1-18:0, 2-18:1) [nucleus] | several | - | - | -
r_3569: 1-phosphatidyl-1D-myo-inositol (1-18:1, 2-18:1) transport, cytoplasm-ER membrane | 1-phosphatidyl-1D-myo-inositol (1-18:1, 2-18:1) [cytoplasm] ⇌ 1-phosphatidyl-1D-myo-inositol (1-18:1, 2-18:1) [endoplasmic reticulum membrane] | several | - | - | -
r_3812: 1-phosphatidyl-1D-myo-inositol (1-18:1, 2-18:1) transport, ER membrane-Golgi membrane | 1-phosphatidyl-1D-myo-inositol (1-18:1, 2-18:1) [endoplasmic reticulum membrane] ⇌ 1-phosphatidyl-1D-myo-inositol (1-18:1, 2-18:1) [Golgi membrane] | several | - | - | -
r_3355: inositolphosphotransferase (PI (1-18:1, 2-18:1) MIPC-A (C24)) | mannosylinositol phosphorylceramide A (C24) [Golgi] + 1-phosphatidyl-1D-myo-inositol (1-18:1, 2-18:1) [Golgi membrane] → inositol phosphomannosylinositol phosphoceramide A (C24) [Golgi] + diglyceride (1-18:1, 2-18:1) [Golgi membrane] | several | - | IPT1 | -
r_3363: inositolphosphotransferase (PI (1-18:1, 2-18:1) MIPC-A (C26)) | mannosylinositol phosphorylceramide A (C26) [Golgi] + 1-phosphatidyl-1D-myo-inositol (1-18:1, 2-18:1) [Golgi membrane] → inositol phosphomannosylinositol phosphoceramide A (C26) [Golgi] + diglyceride (1-18:1, 2-18:1) [Golgi membrane] | several | - | IPT1 | -
r_3371: inositolphosphotransferase (PI (1-18:1, 2-18:1) MIPC-B' (C24)) | mannosylinositol phosphorylceramide B' (C24) [Golgi] + 1-phosphatidyl-1D-myo-inositol (1-18:1, 2-18:1) [Golgi membrane] → inositol phosphomannosylinositol phosphoceramide B' (C24) [Golgi] + diglyceride (1-18:1, 2-18:1) [Golgi membrane] | several | - | IPT1 | -
r_3379: inositolphosphotransferase (PI (1-18:1, 2-18:1) MIPC-B' (C26)) | mannosylinositol phosphorylceramide B' (C26) [Golgi] + 1-phosphatidyl-1D-myo-inositol (1-18:1, 2-18:1) [Golgi membrane] → inositol phosphomannosylinositol phosphoceramide B' (C26) [Golgi] + diglyceride (1-18:1, 2-18:1) [Golgi membrane] | several | - | IPT1 | -
r_3387: inositolphosphotransferase (PI (1-18:1, 2-18:1) MIPC-B (C24)) | mannosylinositol phosphorylceramide B (C24) [Golgi] + 1-phosphatidyl-1D-myo-inositol (1-18:1, 2-18:1) [Golgi membrane] → inositol phosphomannosylinositol phosphoceramide B (C24) [Golgi] + diglyceride (1-18:1, 2-18:1) [Golgi membrane] | several | - | IPT1 | -
r_3395: inositolphosphotransferase (PI (1-18:1, 2-18:1) MIPC-B (C26)) | mannosylinositol phosphorylceramide B (C26) [Golgi] + 1-phosphatidyl-1D-myo-inositol (1-18:1, 2-18:1) [Golgi membrane] → inositol phosphomannosylinositol phosphoceramide B (C26) [Golgi] + diglyceride (1-18:1, 2-18:1) [Golgi membrane] | several | - | IPT1 | -
r_3403: inositolphosphotransferase (PI (1-18:1, 2-18:1) MIPC-C (C24)) | mannosylinositol phosphorylceramide C (C24) [Golgi] + 1-phosphatidyl-1D-myo-inositol (1-18:1, 2-18:1) [Golgi membrane] → inositol phosphomannosylinositol phosphoceramide C (C24) [Golgi] + diglyceride (1-18:1, 2-18:1) [Golgi membrane] | several | - | IPT1 | -
r_3411: inositolphosphotransferase (PI (1-18:1, 2-18:1) MIPC-C (C26)) | mannosylinositol phosphorylceramide C (C26) [Golgi] + 1-phosphatidyl-1D-myo-inositol (1-18:1, 2-18:1) [Golgi membrane] → inositol phosphomannosylinositol phosphoceramide C (C26) [Golgi] + diglyceride (1-18:1, 2-18:1) [Golgi membrane] | several | - | IPT1 | -
r_3419: inositolphosphotransferase (PI (1-18:1, 2-18:1) MIPC-D (C24)) | mannosylinositol phosphorylceramide D (C24) [Golgi] + 1-phosphatidyl-1D-myo-inositol (1-18:1, 2-18:1) [Golgi membrane] → inositol phosphomannosylinositol phosphoceramide D (C24) [Golgi] + diglyceride (1-18:1, 2-18:1) [Golgi membrane] | several | - | IPT1 | -
r_3427: inositolphosphotransferase (PI (1-18:1, 2-18:1) MIPC-D (C26)) | mannosylinositol phosphorylceramide D (C26) [Golgi] + 1-phosphatidyl-1D-myo-inositol (1-18:1, 2-18:1) [Golgi membrane] → inositol phosphomannosylinositol phosphoceramide D (C26) [Golgi] + diglyceride (1-18:1, 2-18:1) [Golgi membrane] | several | - | IPT1 | -
r_3435: IPC synthase (PI (1-18:1, 2-18:1) ceramide-1 (C24)) | ceramide-1 (C24) [Golgi] + 1-phosphatidyl-1D-myo-inositol (1-18:1, 2-18:1) [Golgi membrane] → inositol-P-ceramide A (C24) [Golgi] + diglyceride (1-18:1, 2-18:1) [Golgi membrane] | several | - | KEI1 and AUR1 | -
r_3443: IPC synthase (PI (1-18:1, 2-18:1) ceramide-1 (C26)) | ceramide-1 (C26) [Golgi] + 1-phosphatidyl-1D-myo-inositol (1-18:1, 2-18:1) [Golgi membrane] → inositol-P-ceramide A (C26) [Golgi] + diglyceride (1-18:1, 2-18:1) [Golgi membrane] | several | - | KEI1 and AUR1 | -
r_3467: IPC synthase (PI (1-18:1, 2-18:1) ceramide-2 (C24)) | ceramide-2 (C24) [Golgi] + 1-phosphatidyl-1D-myo-inositol (1-18:1, 2-18:1) [Golgi membrane] → inositol-P-ceramide B (C24) [Golgi] + diglyceride (1-18:1, 2-18:1) [Golgi membrane] | several | - | KEI1 and AUR1 | -
r_3475: IPC synthase (PI (1-18:1, 2-18:1) ceramide-2 (C26)) | ceramide-2 (C26) [Golgi] + 1-phosphatidyl-1D-myo-inositol (1-18:1, 2-18:1) [Golgi membrane] → inositol-P-ceramide B (C26) [Golgi] + diglyceride (1-18:1, 2-18:1) [Golgi membrane] | several | - | KEI1 and AUR1 | -
r_3499: IPC synthase (PI (1-18:1, 2-18:1) ceramide-4 (C24)) | ceramide-4 (C24) [Golgi] + 1-phosphatidyl-1D-myo-inositol (1-18:1, 2-18:1) [Golgi membrane] → inositol-P-ceramide D (C24) [Golgi] + diglyceride (1-18:1, 2-18:1) [Golgi membrane] | several | - | KEI1 and AUR1 | -
r_3507: IPC synthase (PI (1-18:1, 2-18:1) ceramide-4 (C26)) | ceramide-4 (C26) [Golgi] + 1-phosphatidyl-1D-myo-inositol (1-18:1, 2-18:1) [Golgi membrane] → inositol-P-ceramide D (C26) [Golgi] + diglyceride (1-18:1, 2-18:1) [Golgi membrane] | several | - | KEI1 and AUR1 | -
r_3844: 1-phosphatidyl-1D-myo-inositol (1-18:1, 2-18:1) transport, ER membrane-vacuolar membrane | 1-phosphatidyl-1D-myo-inositol (1-18:1, 2-18:1) [endoplasmic reticulum membrane] ⇌ 1-phosphatidyl-1D-myo-inositol (1-18:1, 2-18:1) [vacuolar membrane] | several | - | - | -
r_3876: 1-phosphatidyl-1D-myo-inositol (1-18:1, 2-18:1) transport, ER membrane-cell envelope | 1-phosphatidyl-1D-myo-inositol (1-18:1, 2-18:1) [endoplasmic reticulum membrane] ⇌ 1-phosphatidyl-1D-myo-inositol (1-18:1, 2-18:1) [cell envelope] | several | - | - | -
r_3936: 1-phosphatidyl-1D-myo-inositol (1-18:1, 2-18:1) transport, ER membrane-nucleus | 1-phosphatidyl-1D-myo-inositol (1-18:1, 2-18:1) [endoplasmic reticulum membrane] ⇌ 1-phosphatidyl-1D-myo-inositol (1-18:1, 2-18:1) [nucleus] | several | - | - | -
r_3570: sn-glycero-3-phosphocholine transport, ER membrane-cytoplasm | sn-glycero-3-phosphocholine [endoplasmic reticulum membrane] ⇌ sn-glycero-3-phosphocholine [cytoplasm] | several | - | - | -
r_1170_rvs: glycero-3-phosphocholine transport | sn-glycero-3-phosphocholine [cytoplasm] → sn-glycero-3-phosphocholine [extracellular] | several | - | GIT1 | -
r_1170_fwd: glycero-3-phosphocholine transport | sn-glycero-3-phosphocholine [extracellular] → sn-glycero-3-phosphocholine [cytoplasm] | several | - | GIT1 | -
r_3606_rvs: sn-glycero-3-phosphocholine transport, cell envelope-cytoplasm | sn-glycero-3-phosphocholine [cytoplasm] → sn-glycero-3-phosphocholine [cell envelope] | several | - | GIT1 | -
r_3606_fwd: sn-glycero-3-phosphocholine transport, cell envelope-cytoplasm | sn-glycero-3-phosphocholine [cell envelope] → sn-glycero-3-phosphocholine [cytoplasm] | several | - | GIT1 | -
r_3575: lauroyl-CoA transport, cytoplasm-lipid particle | lauroyl-CoA [cytoplasm] ⇌ lauroyl-CoA [lipid particle] | several | - | - | -
r_3576: myristoyl-CoA transport, cytoplasm-lipid particle | myristoyl-CoA [cytoplasm] ⇌ myristoyl-CoA [lipid particle] | several | - | - | -
r_3577: palmitoyl-CoA transport, cytoplasm-lipid particle | palmitoyl-CoA [cytoplasm] ⇌ palmitoyl-CoA [lipid particle] | several | - | - | -
r_3578: palmitoleoyl-CoA transport, cytoplasm-lipid particle | palmitoleoyl-CoA(4-) [cytoplasm] ⇌ palmitoleoyl-CoA(4-) [lipid particle] | several | - | - | -
r_3579: stearoyl-CoA transport, cytoplasm-lipid particle | stearoyl-CoA [cytoplasm] ⇌ stearoyl-CoA [lipid particle] | several | - | - | -
r_3580: oleoyl-CoA transport, cytoplasm-lipid particle | oleoyl-CoA [cytoplasm] ⇌ oleoyl-CoA [lipid particle] | several | - | - | -
r_3581: glycerol 3-phosphate transport, cytoplasm-lipid particle | glycerol 3-phosphate [cytoplasm] ⇌ glycerol 3-phosphate [lipid particle] | several | - | - | -
r_3583: NADPH transport, cytoplasm-lipid particle | NADPH [cytoplasm] ⇌ NADPH [lipid particle] | several | - | - | -
r_3585: ATP transport, cytoplasm-lipid particle | ATP [cytoplasm] ⇌ ATP [lipid particle] | several | - | - | -
r_3586: AMP transport, cytoplasm-lipid particle | AMP [cytoplasm] ⇌ AMP [lipid particle] | several | - | - | -
r_3587: diphosphate transport, cytoplasm-lipid particle | diphosphate [cytoplasm] ⇌ diphosphate [lipid particle] | several | - | - | -
r_3596: H2O transport, cytoplasm-lipid particle | H2O [cytoplasm] ⇌ H2O [lipid particle] | several | - | - | -
r_3597: glycerol transport, lipid particle-cytoplasm | glycerol [lipid particle] ⇌ glycerol [cytoplasm] | several | - | - | -
r_1172_1: glycerol transport via channel | glycerol [cytoplasm] → glycerol [extracellular] | several | - | AQY3 | -
r_1171_1: glycerol transport | H+ [extracellular] + glycerol [extracellular] → H+ [cytoplasm] + glycerol [cytoplasm] | several | - | STL1 | -
r_1172_2: glycerol transport via channel | glycerol [cytoplasm] → glycerol [extracellular] | several | - | FPS1 | -
r_1171_2: glycerol transport | H+ [extracellular] + glycerol [extracellular] → H+ [cytoplasm] + glycerol [cytoplasm] | several | - | GUP1 | -
r_1171_3: glycerol transport | H+ [extracellular] + glycerol [extracellular] → H+ [cytoplasm] + glycerol [cytoplasm] | several | - | GUP2 | -
r_3598: docosanoyl-CoA transport, lipid particle-cytoplasm | docosanoyl-CoA [lipid particle] ⇌ docosanoyl-CoA [cytoplasm] | several | - | - | -
r_2226: fatty acyl-CoA transport via ABC system (C22:0) | H2O [cytoplasm] + ATP [cytoplasm] + docosanoyl-CoA [cytoplasm] → H+ [cytoplasm] + phosphate [cytoplasm] + ADP [cytoplasm] + docosanoyl-CoA [peroxisome] | several | - | PXA2 and PXA1 | -
r_3522: docosanoyl-CoA transport, cytoplasm-ER membrane | docosanoyl-CoA [cytoplasm] ⇌ docosanoyl-CoA [endoplasmic reticulum membrane] | several | - | - | -
r_3613: docosanoyl-CoA transport, cell envelope-cytoplasm | docosanoyl-CoA [cell envelope] ⇌ docosanoyl-CoA [cytoplasm] | several | - | - | -
r_3599: tetracosanoyl-CoA transport, lipid particle-cytoplasm | tetracosanoyl-CoA [lipid particle] ⇌ tetracosanoyl-CoA [cytoplasm] | several | - | - | -
r_2063: tetracosanoyl-CoA transport | tetracosanoyl-CoA [cytoplasm] ⇌ tetracosanoyl-CoA [endoplasmic reticulum] | several | - | - | -
r_2227: fatty acyl-CoA transport via ABC system (C24:0) | H2O [cytoplasm] + ATP [cytoplasm] + tetracosanoyl-CoA [cytoplasm] → H+ [cytoplasm] + phosphate [cytoplasm] + ADP [cytoplasm] + tetracosanoyl-CoA [peroxisome] | several | - | PXA2 and PXA1 | -
r_3523: tetracosanoyl-CoA transport, cytoplasm-ER membrane | tetracosanoyl-CoA [cytoplasm] ⇌ tetracosanoyl-CoA [endoplasmic reticulum membrane] | several | - | - | -
r_3614: tetracosanoyl-CoA transport, cell envelope-cytoplasm | tetracosanoyl-CoA [cell envelope] ⇌ tetracosanoyl-CoA [cytoplasm] | several | - | - | -
r_3600: hexacosanoyl-CoA transport, lipid particle-cytoplasm | hexacosanoyl-CoA [lipid particle] ⇌ hexacosanoyl-CoA [cytoplasm] | several | - | - | -
r_1833: hexacosanoyl-CoA transport | hexacosanoyl-CoA [cytoplasm] ⇌ hexacosanoyl-CoA [endoplasmic reticulum] | several | - | - | -
r_2228: fatty acyl-CoA transport via ABC system (C26:0) | H2O [cytoplasm] + ATP [cytoplasm] + hexacosanoyl-CoA [cytoplasm] → H+ [cytoplasm] + phosphate [cytoplasm] + ADP [cytoplasm] + hexacosanoyl-CoA [peroxisome] | several | - | PXA2 and PXA1 | -
r_3524: hexacosanoyl-CoA transport, cytoplasm-ER membrane | hexacosanoyl-CoA [cytoplasm] ⇌ hexacosanoyl-CoA [endoplasmic reticulum membrane] | several | - | - | -
r_3615: hexacosanoyl-CoA transport, cell envelope-cytoplasm | hexacosanoyl-CoA [cell envelope] ⇌ hexacosanoyl-CoA [cytoplasm] | several | - | - | -
r_3601: ATP transport, cytoplasm-cell envelope | ATP [cytoplasm] ⇌ ATP [cell envelope] | several | - | - | -
r_3602: ADP transport, cytoplasm-cell envelope | ADP [cytoplasm] ⇌ ADP [cell envelope] | several | - | - | -
r_3603: H+ transport, cytoplasm-cell envelope | H+ [cytoplasm] ⇌ H+ [cell envelope] | several | - | - | -
r_3604_1_fwd: H2O transport, cytoplasm-cell envelope | H2O [cytoplasm] → H2O [cell envelope] | several | - | AQY2 | -
r_3604_1_rvs: H2O transport, cytoplasm-cell envelope | H2O [cell envelope] → H2O [cytoplasm] | several | - | AQY2 | -
r_3604_2_fwd: H2O transport, cytoplasm-cell envelope | H2O [cytoplasm] → H2O [cell envelope] | several | - | YLL053C | -
r_3604_2_rvs: H2O transport, cytoplasm-cell envelope | H2O [cell envelope] → H2O [cytoplasm] | several | - | YLL053C | -
r_3604_3_fwd: H2O transport, cytoplasm-cell envelope | H2O [cytoplasm] → H2O [cell envelope] | several | - | AQY1 | -
r_3604_3_rvs: H2O transport, cytoplasm-cell envelope | H2O [cell envelope] → H2O [cytoplasm] | several | - | AQY1 | -
r_3605_1_fwd: phosphate transport, cytoplasm-cell envelope | phosphate [cytoplasm] → phosphate [cell envelope] | several | - | PHO87 | -
r_3605_1_rvs: phosphate transport, cytoplasm-cell envelope | phosphate [cell envelope] → phosphate [cytoplasm] | several | - | PHO87 | -
r_3605_2_fwd: phosphate transport, cytoplasm-cell envelope | phosphate [cytoplasm] → phosphate [cell envelope] | several | - | PHO90 | -
r_3605_2_rvs: phosphate transport, cytoplasm-cell envelope | phosphate [cell envelope] → phosphate [cytoplasm] | several | - | PHO90 | -
r_3605_3_fwd: phosphate transport, cytoplasm-cell envelope | phosphate [cytoplasm] → phosphate [cell envelope] | several | - | PHO84 | -
r_3605_3_rvs: phosphate transport, cytoplasm-cell envelope | phosphate [cell envelope] → phosphate [cytoplasm] | several | - | PHO84 | -
r_3612: icosanoyl-CoA transport, cell envelope-cytoplasm | icosanoyl-CoA [cell envelope] ⇌ icosanoyl-CoA [cytoplasm] | several | - | - | -
r_2225: fatty acyl-CoA transport via ABC system (C20:0) | H2O [cytoplasm] + ATP [cytoplasm] + icosanoyl-CoA [cytoplasm] → H+ [cytoplasm] + phosphate [cytoplasm] + ADP [cytoplasm] + icosanoyl-CoA [peroxisome] | several | - | PXA2 and PXA1 | -
r_3521: icosanoyl-CoA transport, cytoplasm-ER membrane | icosanoyl-CoA [cytoplasm] ⇌ icosanoyl-CoA [endoplasmic reticulum membrane] | several | - | - | -
r_3616: 1-phosphatidyl-1D-myo-inositol 4,5-bisphosphate (1-16:0, 2-16:1) transport, cell envelope-cytoplasm | 1-phosphatidyl-1D-myo-inositol 4,5-bisphosphate (1-16:0, 2-16:1) [cell envelope] ⇌ 1-phosphatidyl-1D-myo-inositol 4,5-bisphosphate (1-16:0, 2-16:1) [cytoplasm] | several | - | - | -
r_3632: 1-phosphatidyl-1D-myo-inositol 4,5-bisphosphate (1-16:0, 2-16:1) transport, nucleus-cytoplasm | 1-phosphatidyl-1D-myo-inositol 4,5-bisphosphate (1-16:0, 2-16:1) [nucleus] ⇌ 1-phosphatidyl-1D-myo-inositol 4,5-bisphosphate (1-16:0, 2-16:1) [cytoplasm] | several | - | - | -
r_3617: 1-phosphatidyl-1D-myo-inositol 4,5-bisphosphate (1-16:1, 2-16:1) transport, cell envelope-cytoplasm | 1-phosphatidyl-1D-myo-inositol 4,5-bisphosphate (1-16:1, 2-16:1) [cell envelope] ⇌ 1-phosphatidyl-1D-myo-inositol 4,5-bisphosphate (1-16:1, 2-16:1) [cytoplasm] | several | - | - | -
r_3633: 1-phosphatidyl-1D-myo-inositol 4,5-bisphosphate (1-16:1, 2-16:1) transport, nucleus-cytoplasm | 1-phosphatidyl-1D-myo-inositol 4,5-bisphosphate (1-16:1, 2-16:1) [nucleus] ⇌ 1-phosphatidyl-1D-myo-inositol 4,5-bisphosphate (1-16:1, 2-16:1) [cytoplasm] | several | - | - | -
r_3618: 1-phosphatidyl-1D-myo-inositol 4,5-bisphosphate (1-18:0, 2-16:1) transport, cell envelope-cytoplasm | 1-phosphatidyl-1D-myo-inositol 4,5-bisphosphate (1-18:0, 2-16:1) [cell envelope] ⇌ 1-phosphatidyl-1D-myo-inositol 4,5-bisphosphate (1-18:0, 2-16:1) [cytoplasm] | several | - | - | -
r_3634: 1-phosphatidyl-1D-myo-inositol 4,5-bisphosphate (1-18:0, 2-16:1) transport, nucleus-cytoplasm | 1-phosphatidyl-1D-myo-inositol 4,5-bisphosphate (1-18:0, 2-16:1) [nucleus] ⇌ 1-phosphatidyl-1D-myo-inositol 4,5-bisphosphate (1-18:0, 2-16:1) [cytoplasm] | several | - | - | -
r_3619: 1-phosphatidyl-1D-myo-inositol 4,5-bisphosphate (1-18:1, 2-16:1) transport, cell envelope-cytoplasm | 1-phosphatidyl-1D-myo-inositol 4,5-bisphosphate (1-18:1, 2-16:1) [cell envelope] ⇌ 1-phosphatidyl-1D-myo-inositol 4,5-bisphosphate (1-18:1, 2-16:1) [cytoplasm] | several | - | - | -
r_3635: 1-phosphatidyl-1D-myo-inositol 4,5-bisphosphate (1-18:1, 2-16:1) transport, nucleus-cytoplasm | 1-phosphatidyl-1D-myo-inositol 4,5-bisphosphate (1-18:1, 2-16:1) [nucleus] ⇌ 1-phosphatidyl-1D-myo-inositol 4,5-bisphosphate (1-18:1, 2-16:1) [cytoplasm] | several | - | - | -
r_3620: 1-phosphatidyl-1D-myo-inositol 4,5-bisphosphate (1-16:0, 2-18:1) transport, cell envelope-cytoplasm | 1-phosphatidyl-1D-myo-inositol 4,5-bisphosphate (1-16:0, 2-18:1) [cell envelope] ⇌ 1-phosphatidyl-1D-myo-inositol 4,5-bisphosphate (1-16:0, 2-18:1) [cytoplasm] | several | - | - | -
r_3636: 1-phosphatidyl-1D-myo-inositol 4,5-bisphosphate (1-16:0, 2-18:1) transport, nucleus-cytoplasm | 1-phosphatidyl-1D-myo-inositol 4,5-bisphosphate (1-16:0, 2-18:1) [nucleus] ⇌ 1-phosphatidyl-1D-myo-inositol 4,5-bisphosphate (1-16:0, 2-18:1) [cytoplasm] | several | - | - | -
r_3621: 1-phosphatidyl-1D-myo-inositol 4,5-bisphosphate (1-16:1, 2-18:1) transport, cell envelope-cytoplasm | 1-phosphatidyl-1D-myo-inositol 4,5-bisphosphate (1-16:1, 2-18:1) [cell envelope] ⇌ 1-phosphatidyl-1D-myo-inositol 4,5-bisphosphate (1-16:1, 2-18:1) [cytoplasm] | several | - | - | -
r_3637: 1-phosphatidyl-1D-myo-inositol 4,5-bisphosphate (1-16:1, 2-18:1) transport, nucleus-cytoplasm | 1-phosphatidyl-1D-myo-inositol 4,5-bisphosphate (1-16:1, 2-18:1) [nucleus] ⇌ 1-phosphatidyl-1D-myo-inositol 4,5-bisphosphate (1-16:1, 2-18:1) [cytoplasm] | several | - | - | -
r_3622: 1-phosphatidyl-1D-myo-inositol 4,5-bisphosphate (1-18:0, 2-18:1) transport, cell envelope-cytoplasm | 1-phosphatidyl-1D-myo-inositol 4,5-bisphosphate (1-18:0, 2-18:1) [cell envelope] ⇌ 1-phosphatidyl-1D-myo-inositol 4,5-bisphosphate (1-18:0, 2-18:1) [cytoplasm] | several | - | - | -
r_3638: 1-phosphatidyl-1D-myo-inositol 4,5-bisphosphate (1-18:0, 2-18:1) transport, nucleus-cytoplasm | 1-phosphatidyl-1D-myo-inositol 4,5-bisphosphate (1-18:0, 2-18:1) [nucleus] ⇌ 1-phosphatidyl-1D-myo-inositol 4,5-bisphosphate (1-18:0, 2-18:1) [cytoplasm] | several | - | - | -
r_3623: 1-phosphatidyl-1D-myo-inositol 4,5-bisphosphate (1-18:1, 2-18:1) transport, cell envelope-cytoplasm | 1-phosphatidyl-1D-myo-inositol 4,5-bisphosphate (1-18:1, 2-18:1) [cell envelope] ⇌ 1-phosphatidyl-1D-myo-inositol 4,5-bisphosphate (1-18:1, 2-18:1) [cytoplasm] | several | - | - | -
r_3639: 1-phosphatidyl-1D-myo-inositol 4,5-bisphosphate (1-18:1, 2-18:1) transport, nucleus-cytoplasm | 1-phosphatidyl-1D-myo-inositol 4,5-bisphosphate (1-18:1, 2-18:1) [nucleus] ⇌ 1-phosphatidyl-1D-myo-inositol 4,5-bisphosphate (1-18:1, 2-18:1) [cytoplasm] | several | - | - | -
r_3624: 1-phosphatidyl-1D-myo-inositol 4-phosphate (1-16:0, 2-16:1) transport, cell envelope-cytoplasm | 1-phosphatidyl-1D-myo-inositol 4-phosphate (1-16:0, 2-16:1) [cell envelope] ⇌ 1-phosphatidyl-1D-myo-inositol 4-phosphate (1-16:0, 2-16:1) [cytoplasm] | several | - | - | -
r_3625: 1-phosphatidyl-1D-myo-inositol 4-phosphate (1-16:1, 2-16:1) transport, cell envelope-cytoplasm | 1-phosphatidyl-1D-myo-inositol 4-phosphate (1-16:1, 2-16:1) [cell envelope] ⇌ 1-phosphatidyl-1D-myo-inositol 4-phosphate (1-16:1, 2-16:1) [cytoplasm] | several | - | - | -
r_3626: 1-phosphatidyl-1D-myo-inositol 4-phosphate (1-18:0, 2-16:1) transport, cell envelope-cytoplasm | 1-phosphatidyl-1D-myo-inositol 4-phosphate (1-18:0, 2-16:1) [cell envelope] ⇌ 1-phosphatidyl-1D-myo-inositol 4-phosphate (1-18:0, 2-16:1) [cytoplasm] | several | - | - | -
r_3627: 1-phosphatidyl-1D-myo-inositol 4-phosphate (1-18:1, 2-16:1) transport, cell envelope-cytoplasm | 1-phosphatidyl-1D-myo-inositol 4-phosphate (1-18:1, 2-16:1) [cell envelope] ⇌ 1-phosphatidyl-1D-myo-inositol 4-phosphate (1-18:1, 2-16:1) [cytoplasm] | several | - | - | -
r_3628: 1-phosphatidyl-1D-myo-inositol 4-phosphate (1-16:0, 2-18:1) transport, cell envelope-cytoplasm | 1-phosphatidyl-1D-myo-inositol 4-phosphate (1-16:0, 2-18:1) [cell envelope] ⇌ 1-phosphatidyl-1D-myo-inositol 4-phosphate (1-16:0, 2-18:1) [cytoplasm] | several | - | - | -
r_3629: 1-phosphatidyl-1D-myo-inositol 4-phosphate (1-16:1, 2-18:1) transport, cell envelope-cytoplasm | 1-phosphatidyl-1D-myo-inositol 4-phosphate (1-16:1, 2-18:1) [cell envelope] ⇌ 1-phosphatidyl-1D-myo-inositol 4-phosphate (1-16:1, 2-18:1) [cytoplasm] | several | - | - | -
r_3630: 1-phosphatidyl-1D-myo-inositol 4-phosphate (1-18:0, 2-18:1) transport, cell envelope-cytoplasm | 1-phosphatidyl-1D-myo-inositol 4-phosphate (1-18:0, 2-18:1) [cell envelope] ⇌ 1-phosphatidyl-1D-myo-inositol 4-phosphate (1-18:0, 2-18:1) [cytoplasm] | several | - | - | -
r_3631: 1-phosphatidyl-1D-myo-inositol 4-phosphate (1-18:1, 2-18:1) transport, cell envelope-cytoplasm | 1-phosphatidyl-1D-myo-inositol 4-phosphate (1-18:1, 2-18:1) [cell envelope] ⇌ 1-phosphatidyl-1D-myo-inositol 4-phosphate (1-18:1, 2-18:1) [cytoplasm] | several | - | - | -
r_3640: diglyceride (1-16:0, 2-16:1) transport, nucleus-cytoplasm | diglyceride (1-16:0, 2-16:1) [nucleus] ⇌ diglyceride (1-16:0, 2-16:1) [cytoplasm] | several | - | - | -
r_3554: diglyceride (1-16:0, 2-16:1) transport, cytoplasm-ER membrane | diglyceride (1-16:0, 2-16:1) [cytoplasm] ⇌ diglyceride (1-16:0, 2-16:1) [endoplasmic reticulum membrane] | several | - | - | -
r_4088: diglyceride (1-16:0, 2-16:1) [endoplasmic reticulum membrane] SLIME rxn | diglyceride (1-16:0, 2-16:1) [endoplasmic reticulum membrane] → 0.256429 C16:0 chain [cytoplasm] + 0.254413 C16:1 chain [cytoplasm] + 0.568922 diglyceride backbone [endoplasmic reticulum membrane] | several | - | - | -
r_4058: diglyceride transport | diglyceride backbone [endoplasmic reticulum membrane] → diglyceride backbone [cytoplasm] | several | - | - | -
r_3588: diglyceride (1-16:0, 2-16:1) transport, cytoplasm-lipid particle | diglyceride (1-16:0, 2-16:1) [cytoplasm] ⇌ diglyceride (1-16:0, 2-16:1) [lipid particle] | several | - | - | -
r_3672: diglyceride (1-16:0, 2-16:1) transport, mitochondrial membrane-cytoplasm | diglyceride (1-16:0, 2-16:1) [mitochondrial membrane] ⇌ diglyceride (1-16:0, 2-16:1) [cytoplasm] | several | - | - | -
r_3641: diglyceride (1-16:1, 2-16:1) transport, nucleus-cytoplasm | diglyceride (1-16:1, 2-16:1) [nucleus] ⇌ diglyceride (1-16:1, 2-16:1) [cytoplasm] | several | - | - | -
r_3555: diglyceride (1-16:1, 2-16:1) transport, cytoplasm-ER membrane | diglyceride (1-16:1, 2-16:1) [cytoplasm] ⇌ diglyceride (1-16:1, 2-16:1) [endoplasmic reticulum membrane] | several | - | - | -
r_4090: diglyceride (1-16:1, 2-16:1) [endoplasmic reticulum membrane] SLIME rxn | diglyceride (1-16:1, 2-16:1) [endoplasmic reticulum membrane] → 0.508826 C16:1 chain [cytoplasm] + 0.56489 diglyceride backbone [endoplasmic reticulum membrane] | several | - | - | -
r_3589: diglyceride (1-16:1, 2-16:1) transport, cytoplasm-lipid particle | diglyceride (1-16:1, 2-16:1) [cytoplasm] ⇌ diglyceride (1-16:1, 2-16:1) [lipid particle] | several | - | - | -
r_3673: diglyceride (1-16:1, 2-16:1) transport, mitochondrial membrane-cytoplasm | diglyceride (1-16:1, 2-16:1) [mitochondrial membrane] ⇌ diglyceride (1-16:1, 2-16:1) [cytoplasm] | several | - | - | -
r_3642: diglyceride (1-18:0, 2-16:1) transport, nucleus-cytoplasm | diglyceride (1-18:0, 2-16:1) [nucleus] ⇌ diglyceride (1-18:0, 2-16:1) [cytoplasm] | several | - | - | -
r_3556: diglyceride (1-18:0, 2-16:1) transport, cytoplasm-ER membrane | diglyceride (1-18:0, 2-16:1) [cytoplasm] ⇌ diglyceride (1-18:0, 2-16:1) [endoplasmic reticulum membrane] | several | - | - | -
r_4092: diglyceride (1-18:0, 2-16:1) [endoplasmic reticulum membrane] SLIME rxn | diglyceride (1-18:0, 2-16:1) [endoplasmic reticulum membrane] → 0.284483 C18:0 chain [cytoplasm] + 0.254413 C16:1 chain [cytoplasm] + 0.59496 diglyceride backbone [endoplasmic reticulum membrane] | several | - | - | -
r_3590: diglyceride (1-18:0, 2-16:1) transport, cytoplasm-lipid particle | diglyceride (1-18:0, 2-16:1) [cytoplasm] ⇌ diglyceride (1-18:0, 2-16:1) [lipid particle] | several | - | - | -
r_3674: diglyceride (1-18:0, 2-16:1) transport, mitochondrial membrane-cytoplasm | diglyceride (1-18:0, 2-16:1) [mitochondrial membrane] ⇌ diglyceride (1-18:0, 2-16:1) [cytoplasm] | several | - | - | -
r_3643: diglyceride (1-18:1, 2-16:1) transport, nucleus-cytoplasm | diglyceride (1-18:1, 2-16:1) [nucleus] ⇌ diglyceride (1-18:1, 2-16:1) [cytoplasm] | several | - | - | -
r_3557: diglyceride (1-18:1, 2-16:1) transport, cytoplasm-ER membrane | diglyceride (1-18:1, 2-16:1) [cytoplasm] ⇌ diglyceride (1-18:1, 2-16:1) [endoplasmic reticulum membrane] | several | - | - | -
r_4094: diglyceride (1-18:1, 2-16:1) [endoplasmic reticulum membrane] SLIME rxn | diglyceride (1-18:1, 2-16:1) [endoplasmic reticulum membrane] → 0.254413 C16:1 chain [cytoplasm] + 0.282467 C18:1 chain [cytoplasm] + 0.592944 diglyceride backbone [endoplasmic reticulum membrane] | several | - | - | -
r_3591: diglyceride (1-18:1, 2-16:1) transport, cytoplasm-lipid particle | diglyceride (1-18:1, 2-16:1) [cytoplasm] ⇌ diglyceride (1-18:1, 2-16:1) [lipid particle] | several | - | - | -
r_3675: diglyceride (1-18:1, 2-16:1) transport, mitochondrial membrane-cytoplasm | diglyceride (1-18:1, 2-16:1) [mitochondrial membrane] ⇌ diglyceride (1-18:1, 2-16:1) [cytoplasm] | several | - | - | -
r_3644: diglyceride (1-16:0, 2-18:1) transport, nucleus-cytoplasm | diglyceride (1-16:0, 2-18:1) [nucleus] ⇌ diglyceride (1-16:0, 2-18:1) [cytoplasm] | several | - | - | -
r_3558: diglyceride (1-16:0, 2-18:1) transport, cytoplasm-ER membrane | diglyceride (1-16:0, 2-18:1) [cytoplasm] ⇌ diglyceride (1-16:0, 2-18:1) [endoplasmic reticulum membrane] | several | - | - | -
r_4089: diglyceride (1-16:0, 2-18:1) [endoplasmic reticulum membrane] SLIME rxn | diglyceride (1-16:0, 2-18:1) [endoplasmic reticulum membrane] → 0.256429 C16:0 chain [cytoplasm] + 0.282467 C18:1 chain [cytoplasm] + 0.59496 diglyceride backbone [endoplasmic reticulum membrane] | several | - | - | -
r_3592: diglyceride (1-16:0, 2-18:1) transport, cytoplasm-lipid particle | diglyceride (1-16:0, 2-18:1) [cytoplasm] ⇌ diglyceride (1-16:0, 2-18:1) [lipid particle] | several | - | - | -
r_3676: diglyceride (1-16:0, 2-18:1) transport, mitochondrial membrane-cytoplasm | diglyceride (1-16:0, 2-18:1) [mitochondrial membrane] ⇌ diglyceride (1-16:0, 2-18:1) [cytoplasm] | several | - | - | -
r_3645: diglyceride (1-16:1, 2-18:1) transport, nucleus-cytoplasm | diglyceride (1-16:1, 2-18:1) [nucleus] ⇌ diglyceride (1-16:1, 2-18:1) [cytoplasm] | several | - | - | -
r_3559: diglyceride (1-16:1, 2-18:1) transport, cytoplasm-ER membrane | diglyceride (1-16:1, 2-18:1) [cytoplasm] ⇌ diglyceride (1-16:1, 2-18:1) [endoplasmic reticulum membrane] | several | - | - | -
r_4091: diglyceride (1-16:1, 2-18:1) [endoplasmic reticulum membrane] SLIME rxn | diglyceride (1-16:1, 2-18:1) [endoplasmic reticulum membrane] → 0.254413 C16:1 chain [cytoplasm] + 0.282467 C18:1 chain [cytoplasm] + 0.592944 diglyceride backbone [endoplasmic reticulum membrane] | several | - | - | -
r_3593: diglyceride (1-16:1, 2-18:1) transport, cytoplasm-lipid particle | diglyceride (1-16:1, 2-18:1) [cytoplasm] ⇌ diglyceride (1-16:1, 2-18:1) [lipid particle] | several | - | - | -
r_3677: diglyceride (1-16:1, 2-18:1) transport, mitochondrial membrane-cytoplasm | diglyceride (1-16:1, 2-18:1) [mitochondrial membrane] ⇌ diglyceride (1-16:1, 2-18:1) [cytoplasm] | several | - | - | -
r_3646: diglyceride (1-18:0, 2-18:1) transport, nucleus-cytoplasm | diglyceride (1-18:0, 2-18:1) [nucleus] ⇌ diglyceride (1-18:0, 2-18:1) [cytoplasm] | several | - | - | -
r_3560: diglyceride (1-18:0, 2-18:1) transport, cytoplasm-ER membrane | diglyceride (1-18:0, 2-18:1) [cytoplasm] ⇌ diglyceride (1-18:0, 2-18:1) [endoplasmic reticulum membrane] | several | - | - | -
r_4093: diglyceride (1-18:0, 2-18:1) [endoplasmic reticulum membrane] SLIME rxn | diglyceride (1-18:0, 2-18:1) [endoplasmic reticulum membrane] → 0.284483 C18:0 chain [cytoplasm] + 0.282467 C18:1 chain [cytoplasm] + 0.623014 diglyceride backbone [endoplasmic reticulum membrane] | several | - | - | -
r_3594: diglyceride (1-18:0, 2-18:1) transport, cytoplasm-lipid particle | diglyceride (1-18:0, 2-18:1) [cytoplasm] ⇌ diglyceride (1-18:0, 2-18:1) [lipid particle] | several | - | - | -
r_3647: diglyceride (1-18:1, 2-18:1) transport, nucleus-cytoplasm | diglyceride (1-18:1, 2-18:1) [nucleus] ⇌ diglyceride (1-18:1, 2-18:1) [cytoplasm] | several | - | - | -
r_3561: diglyceride (1-18:1, 2-18:1) transport, cytoplasm-ER membrane | diglyceride (1-18:1, 2-18:1) [cytoplasm] ⇌ diglyceride (1-18:1, 2-18:1) [endoplasmic reticulum membrane] | several | - | - | -
r_4095: diglyceride (1-18:1, 2-18:1) [endoplasmic reticulum membrane] SLIME rxn | diglyceride (1-18:1, 2-18:1) [endoplasmic reticulum membrane] → 0.564934 C18:1 chain [cytoplasm] + 0.620998 diglyceride backbone [endoplasmic reticulum membrane] | several | - | - | -
r_3595: diglyceride (1-18:1, 2-18:1) transport, cytoplasm-lipid particle | diglyceride (1-18:1, 2-18:1) [cytoplasm] ⇌ diglyceride (1-18:1, 2-18:1) [lipid particle] | several | - | - | -
r_3648: H2O transport, cytoplasm-vacuolar membrane | H2O [cytoplasm] ⇌ H2O [vacuolar membrane] | several | - | - | -
r_3649_fwd: phosphate transport, cytoplasm-vacuolar membrane | phosphate [cytoplasm] → phosphate [vacuolar membrane] | several | - | PHO91 | -
r_3649_rvs: phosphate transport, cytoplasm-vacuolar membrane | phosphate [vacuolar membrane] → phosphate [cytoplasm] | several | - | PHO91 | -
r_3650: H+ transport, cytoplasm-vacuolar membrane | H+ [cytoplasm] ⇌ H+ [vacuolar membrane] | several | - | - | -
r_3651: ATP transport, cytoplasm-vacuolar membrane | ATP [cytoplasm] ⇌ ATP [vacuolar membrane] | several | - | - | -
r_3652: ADP transport, cytoplasm-vacuolar membrane | ADP [cytoplasm] ⇌ ADP [vacuolar membrane] | several | - | - | -
r_3653: carbon dioxide transport, cytoplasm-vacuolar membrane | CO2 [cytoplasm] ⇌ CO2 [vacuolar membrane] | several | - | - | -
r_3654: 1-phosphatidyl-1D-myo-inositol 3,5-bisphosphate (1-16:0, 2-16:1) transport, vacuolar membrane-cytoplasm | 1-phosphatidyl-1D-myo-inositol 3,5-bisphosphate (1-16:0, 2-16:1) [vacuolar membrane] ⇌ 1-phosphatidyl-1D-myo-inositol 3,5-bisphosphate (1-16:0, 2-16:1) [cytoplasm] | several | - | - | -
r_3655: 1-phosphatidyl-1D-myo-inositol 3,5-bisphosphate (1-16:1, 2-16:1) transport, vacuolar membrane-cytoplasm | 1-phosphatidyl-1D-myo-inositol 3,5-bisphosphate (1-16:1, 2-16:1) [vacuolar membrane] ⇌ 1-phosphatidyl-1D-myo-inositol 3,5-bisphosphate (1-16:1, 2-16:1) [cytoplasm] | several | - | - | -
r_3656: 1-phosphatidyl-1D-myo-inositol 3,5-bisphosphate (1-18:0, 2-16:1) transport, vacuolar membrane-cytoplasm | 1-phosphatidyl-1D-myo-inositol 3,5-bisphosphate (1-18:0, 2-16:1) [vacuolar membrane] ⇌ 1-phosphatidyl-1D-myo-inositol 3,5-bisphosphate (1-18:0, 2-16:1) [cytoplasm] | several | - | - | -
r_3657: 1-phosphatidyl-1D-myo-inositol 3,5-bisphosphate (1-18:1, 2-16:1) transport, vacuolar membrane-cytoplasm | 1-phosphatidyl-1D-myo-inositol 3,5-bisphosphate (1-18:1, 2-16:1) [vacuolar membrane] ⇌ 1-phosphatidyl-1D-myo-inositol 3,5-bisphosphate (1-18:1, 2-16:1) [cytoplasm] | several | - | - | -
r_3658: 1-phosphatidyl-1D-myo-inositol 3,5-bisphosphate (1-16:0, 2-18:1) transport, vacuolar membrane-cytoplasm | 1-phosphatidyl-1D-myo-inositol 3,5-bisphosphate (1-16:0, 2-18:1) [vacuolar membrane] ⇌ 1-phosphatidyl-1D-myo-inositol 3,5-bisphosphate (1-16:0, 2-18:1) [cytoplasm] | several | - | - | -
r_3659: 1-phosphatidyl-1D-myo-inositol 3,5-bisphosphate (1-16:1, 2-18:1) transport, vacuolar membrane-cytoplasm | 1-phosphatidyl-1D-myo-inositol 3,5-bisphosphate (1-16:1, 2-18:1) [vacuolar membrane] ⇌ 1-phosphatidyl-1D-myo-inositol 3,5-bisphosphate (1-16:1, 2-18:1) [cytoplasm] | several | - | - | -
r_3660: 1-phosphatidyl-1D-myo-inositol 3,5-bisphosphate (1-18:0, 2-18:1) transport, vacuolar membrane-cytoplasm | 1-phosphatidyl-1D-myo-inositol 3,5-bisphosphate (1-18:0, 2-18:1) [vacuolar membrane] ⇌ 1-phosphatidyl-1D-myo-inositol 3,5-bisphosphate (1-18:0, 2-18:1) [cytoplasm] | several | - | - | -
r_3661: 1-phosphatidyl-1D-myo-inositol 3,5-bisphosphate (1-18:1, 2-18:1) transport, vacuolar membrane-cytoplasm | 1-phosphatidyl-1D-myo-inositol 3,5-bisphosphate (1-18:1, 2-18:1) [vacuolar membrane] ⇌ 1-phosphatidyl-1D-myo-inositol 3,5-bisphosphate (1-18:1, 2-18:1) [cytoplasm] | several | - | - | -
r_3662: H2O transport, cytoplasm-Golgi membrane | H2O [cytoplasm] ⇌ H2O [Golgi membrane] | several | - | - | -
r_3663: phosphate transport, cytoplasm-Golgi membrane | phosphate [cytoplasm] ⇌ phosphate [Golgi membrane] | several | - | - | -
r_3664: H+ transport, cytoplasm-Golgi membrane | H+ [cytoplasm] ⇌ H+ [Golgi membrane] | several | - | - | -
r_3665: carbon dioxide transport, cytoplasm-Golgi membrane | CO2 [cytoplasm] ⇌ CO2 [Golgi membrane] | several | - | - | -
r_3666: ATP transport, cytoplasm-Golgi membrane | ATP [cytoplasm] ⇌ ATP [Golgi membrane] | several | - | - | -
r_3667: ADP transport, cytoplasm-Golgi membrane | ADP [cytoplasm] ⇌ ADP [Golgi membrane] | several | - | - | -
r_3668: H2O transport, cytoplasm-mitochondrial membrane | H2O [cytoplasm] ⇌ H2O [mitochondrial membrane] | several | - | - | -
r_3669: carbon dioxide transport, cytoplasm-mitochondrial membrane | CO2 [cytoplasm] ⇌ CO2 [mitochondrial membrane] | several | - | - | -
r_3670: palmitoleoyl-CoA transport, cytoplasm-mitochondrial membrane | palmitoleoyl-CoA(4-) [cytoplasm] ⇌ palmitoleoyl-CoA(4-) [mitochondrial membrane] | several | - | - | -
r_3671: oleoyl-CoA transport, cytoplasm-mitochondrial membrane | oleoyl-CoA [cytoplasm] ⇌ oleoyl-CoA [mitochondrial membrane] | several | - | - | -
r_3680_fwd: coenzyme A transport, mitochondrial membrane-cytoplasm | CoA [mitochondrial membrane] → CoA [cytoplasm] | several | - | LEU5 | -
r_3680_rvs: coenzyme A transport, mitochondrial membrane-cytoplasm | CoA [cytoplasm] → CoA [mitochondrial membrane] | several | - | LEU5 | -
r_3685: TAG (1-16:0, 2-16:1, 3-16:0) transport, ER membrane-lipid particle | triglyceride (1-16:0, 2-16:1, 3-16:0) [endoplasmic reticulum membrane] ⇌ triglyceride (1-16:0, 2-16:1, 3-16:0) [lipid particle] | several | - | - | -